Reactions with no subsystem in Klebsiella pneumoniae VAKPC309
Subsystem of AGORA2 Klebsiella pneumoniae VAKPC309, a genome-scale metabolic model of Klebsiella pneumoniae VAKPC309, version 2.01. It holds 1 reaction.

reaction | equation | compartment | EC | gene rule | PMID
bio1 | 0.0030965 10-Formyltetrahydrofolate + 0.0030965 2-Demethylmenaquinone 8 + 0.0030965 5-Methyltetrahydrofolate + 0.0030965 acyl carrier protein + 0.025011 Peptidoglycan polymer (n subunits) + 0.0030965 Adenosylcobalamin + 0.42793 L-alanine + 0.0030965 S-Adenosyl-L-methionine + 0.2467 L-arginine + 0.20083 L-asparagine + 0.20083 L-aspartate + 40.1102 ATP + 0.0030965 calcium(2+) + 0.0030965 Chloride + 0.010648 cardiolipin (tetraoctadecanoyl, n-C18:0) + 0.010648 cardiolipin (14-methyl-hexadecanoyl, anteiso-C17) + 0.010648 cardiolipin (15-methyl-hexadecanoyl, iso-C17) + 0.0030965 CoA + 0.0030965 Co2+ + 0.025011 core oligosaccharide lipid A + 0.084104 CTP + 0.0030965 Cu2+ + 0.076147 L-cysteine + 0.013713 dATP + 0.018326 dCTP + 0.018326 dGTP + DNA replication + 0.02504 dTDP-L-rhamnose + 0.013713 dTTP + 0.0030965 FAD + 0.0030965 Fe2+ + 0.0030965 Fe3+ + 0.21909 L-glutamine + 0.21909 L-glutamate + 0.50987 Glycine + 0.0030965 Reduced glutathione + 0.13541 GTP + 35.5403 H2O + 0.079264 L-histidine + 0.2418 L-isoleucine + 0.0030965 potassium + 0.02504 KDO(2)-lipid IV(A) with laurate + 0.37539 L-leucine + 0.28544 L-lysine + 0.1278 L-methionine + 0.0030965 magnesium + 0.0030965 Mn2+ + 0.0030965 Menaquinone 8 + 0.0030965 NAD+ + 0.0030965 NADP+ + 0.010648 phosphatidylethanolamine (dioctadecanoyl, n-C18:0) + 0.010648 Phosphatidylethanolamine (14-methyl-hexadecanoyl, anteiso-C17) + 0.010648 Phosphatidylethanolamine (15-methyl-hexadecanoyl, iso-C17) + 0.010648 Phosphatidylglycerol (dioctadecanoyl, n-C18:0) + 0.010648 Phosphatidylglycerol (14-methyl-hexadecanoyl, anteiso-C17) + 0.010648 Phosphatidylglycerol (15-methyl-hexadecanoyl, iso-C17) + 0.15452 L-phenylalanine + 0.0030965 Protoheme + 0.18435 L-proline + Protein biosynthesis + 0.0030965 Putrescine + 0.0030965 Pyridoxal 5-phosphate + 0.0030965 Ubiquinone-8 + 0.0030965 Riboflavin + RNA transcription + 0.17946 L-serine + 0.0030965 Siroheme + 0.0030965 sulfate + 0.0030965 Spermidine + 0.0030965 5,6,7,8-Tetrahydrofolate + 0.0030965 Thiamine diphosphate + 0.21107 L-threonine + 0.047202 L-tryptophan + 0.12068 L-tyrosine + 0.025011 Undecaprenyl diphosphate + 0.090832 UTP + 0.35223 L-valine + 0.0030965 Zinc → 0.025011 Peptidoglycan polymer (n-1 subunits) + 40 ADP + 0.0030965 apoprotein + Produced biomass + 0.0030965 Cobinamide + 0.0030965 5,6-Dimethylbenzimidazole + 40 H+ + 39.9969 phosphate + 0.4846 Diphosphate | cytoplasm | - | - | -